L_lactis_NZ9000 (DriesClose/Validation-PaRMMoSaHN): inosine 5'-phosphate degradation
Organism: an organism or community that the file does not name
28 reactions and 5 genes.

1. Adenosine 5'-monophosphate phosphohydrolase, EC 3.1.3.5
   H2O + AMP -> Phosphate + Adenosine  (cytosol)
   Genes: KDHFCO_05215 or KDHFCO_07385

2. Adenosine:phosphate alpha-D-ribosyltransferase, EC 2.4.2.1
   Phosphate + Adenosine <-> Adenine + Ribose 1-phosphate  (cytosol)
   Genes: KDHFCO_08290

3. Deoxyadenosine:orthophosphate ribosyltransferase, EC 2.4.2.1
   Phosphate + Deoxyadenosine <-> Adenine + deoxyribose-1-phosphate  (cytosol)
   Genes: KDHFCO_08290

4. Deoxyguanosine:orthophosphate ribosyltransferase, EC 2.4.2.2, 2.4.2.4
   Phosphate + Deoxyguanosine <-> Guanine + deoxyribose-1-phosphate  (cytosol)
   Genes: KDHFCO_05560 or KDHFCO_08290

5. guanosine:phosphate alpha-D-ribosyltransferase, EC 2.4.2.1
   Phosphate + Guanosine <-> Ribose 1-phosphate + Guanine  (cytosol)
   Genes: KDHFCO_08290

6. inosine:phosphate alpha-D-ribosyltransferase, EC 2.4.2.1
   Phosphate + Inosine <-> Ribose 1-phosphate + HYXN  (cytosol)
   Genes: KDHFCO_08290

7. Deoxyinosine:orthophosphate ribosyltransferase, EC 2.4.2.2, 2.4.2.4
   Phosphate + Deoxyinosine <-> HYXN + deoxyribose-1-phosphate  (cytosol)
   Genes: KDHFCO_05560 or KDHFCO_08290

8. deoxyuridine:orthophosphate 2-deoxy-D-ribosyltransferase, EC 2.4.2.2, 2.4.2.4
   Phosphate + Deoxyuridine <-> Uracil + deoxyribose-1-phosphate  (cytosol)
   Genes: KDHFCO_05560 or KDHFCO_08290

9. purine-nucleoside:phosphate ribosyltransferase, EC 2.4.2.1
   Phosphate + Nebularine <-> Ribose 1-phosphate + Purine  (cytosol)
   Genes: KDHFCO_08290

10. Cytidine-5'-monophosphate phosphohydrolase, EC 3.1.3.5
   H2O + CMP -> Phosphate + Cytidine  (cytosol)
   Genes: KDHFCO_05215 or KDHFCO_07385

11. Uridine 5'-monophosphate phosphohydrolase, EC 3.1.3.5
   H2O + UMP -> Phosphate + Uridine  (cytosol)
   Genes: KDHFCO_05215 or KDHFCO_07385

12. Inosine 5'-monophosphate phosphohydrolase, EC 3.1.3.5
   H2O + IMP -> Phosphate + Inosine  (cytosol)
   Genes: KDHFCO_05215 or KDHFCO_07385

13. IMP:NAD+ oxidoreductase, EC 1.1.1.205, 1.2.1.14
   H2O + NAD + IMP <-> H+ + NADH + XMP  (cytosol)
   Genes: KDHFCO_01205

14. Xanthosine 5'-phosphate phosphohydrolase, EC 3.1.3.5
   H2O + XMP -> Phosphate + Xanthosine  (cytosol)
   Genes: KDHFCO_05215 or KDHFCO_07385

15. Xanthosine:orthophosphate ribosyltransferase, EC 2.4.2.1
   Phosphate + Xanthosine -> Ribose 1-phosphate + XAN  (cytosol)
   Genes: KDHFCO_08290

16. Guanosine 5'-monophosphate phosphohydrolase, EC 3.1.3.5
   H2O + GMP -> Phosphate + Guanosine  (cytosol)
   Genes: KDHFCO_05215 or KDHFCO_07385

17. Thymidylate 5'-phosphohydrolase, EC 3.1.3.5
   H2O + dTMP -> Phosphate + Thymidine  (cytosol)
   Genes: KDHFCO_05215 or KDHFCO_07385

18. 2'-Deoxycytidine 5'-monophosphate phosphohydrolase, EC 3.1.3.5
   H2O + dCMP -> Phosphate + Deoxycytidine  (cytosol)
   Genes: KDHFCO_05215 or KDHFCO_07385

19. 2'-Deoxyguanosine 5'-monophosphate phosphohydrolase, EC 3.1.3.5
   H2O + dGMP -> Phosphate + Deoxyguanosine  (cytosol)
   Genes: KDHFCO_05215 or KDHFCO_07385

20. 2'-Deoxyadenosine 5'-monophosphate phosphohydrolase, EC 3.1.3.5
   H2O + dAMP -> Phosphate + Deoxyadenosine  (cytosol)
   Genes: KDHFCO_05215 or KDHFCO_07385

21. 2'-Deoxyuridine 5'-monophosphate phosphohydrolase, EC 3.1.3.5
   H2O + dUMP -> Phosphate + Deoxyuridine  (cytosol)
   Genes: KDHFCO_05215 or KDHFCO_07385

22. Nicotinamide ribonucleotide phosphohydrolase, EC 3.1.3.5
   H2O + Nicotinamide ribonucleotide -> Phosphate + N-Ribosylnicotinamide  (cytosol)
   Genes: KDHFCO_05215 or KDHFCO_07385

23. N-Ribosylnicotinamide:orthophosphate ribosyltransferase, EC 2.4.2.1
   Phosphate + N-Ribosylnicotinamide -> H+ + Ribose 1-phosphate + Nicotinamide  (cytosol)
   Genes: KDHFCO_08290

24. Nicotinate D-ribonucleotide phosphohydrolase, EC 3.1.3.5
   H2O + Nicotinate ribonucleotide -> Phosphate + Nicotinate D-ribonucleoside  (cytosol)
   Genes: KDHFCO_05215 or KDHFCO_07385

25. Nicotinate D-ribonucleoside:orthophosphate ribosyltransferase, EC 2.4.2.1
   Phosphate + Nicotinate D-ribonucleoside -> H+ + Ribose 1-phosphate + Niacin  (cytosol)
   Genes: KDHFCO_08290

26. 5'-ribonucleotide phosphohydrolase, EC 3.1.3.5
   H2O + 5'-Ribonucleotide -> Phosphate + H+ + Ribonucleoside  (cytosol)
   Genes: KDHFCO_05215 or KDHFCO_07385

27. 5'-nucleotidase (dIMP), EC 3.1.3.5
   H2O + dIMP -> Phosphate + Deoxyinosine  (cytosol)
   Genes: KDHFCO_05215 or KDHFCO_07385

28. 6-thioinosine 5'-monophosphate:NAD+ oxidoreductase, EC 1.1.1.205, 1.2.1.14
   H2O + NAD + 6-Thioinosine 5'-monophosphate <-> H+ + NADH + 6-Thioxanthine 5'-monophosphate  (cytosol)
   Genes: KDHFCO_01205

Genes: KDHFCO_05215, KDHFCO_07385, KDHFCO_01205, KDHFCO_08290, KDHFCO_05560